A KEGG organism pathway
Organism: Paenibacillus psychroresistens (Prokaryotes > Bacteria > Bacilli > Paenibacillus) (part 2 of 2)
Genes are placed on KEGG's reference pathway by orthology. The organism may not use every step.

Further reactions
* 3-Phospho-D-glycerate <=> 3-Phosphonooxypyruvate. 3-Phospho-D-glycerate + NAD+ <=> 3-Phosphonooxypyruvate + NADH + H+ (R01513, EC 1.1.1.95). Catalysed by D-3-phosphoglycerate dehydrogenase / 2-oxoglutarate reductase: EHS13_03910, EHS13_04890, EHS13_19520, EHS13_35365.
* Glycerone phosphate <=> Methylglyoxal. Glycerone phosphate <=> Methylglyoxal + Orthophosphate (R01016, EC 4.2.3.3). Catalysed by methylglyoxal synthase: EHS13_19140.
* D-Ribose 5-phosphate <=> 5-Phospho-alpha-D-ribose 1-diphosphate. ATP + D-Ribose 5-phosphate <=> AMP + 5-Phospho-alpha-D-ribose 1-diphosphate (R01049, EC 2.7.6.1). Catalysed by ribose-phosphate pyrophosphokinase: EHS13_01490, EHS13_01980, EHS13_12470.
* D-Lysine <=> 6-Amino-2-oxohexanoate. D-Lysine + 2-Oxo acid <=> 6-Amino-2-oxohexanoate + D-Amino acid (R02851, EC 2.6.1.21). Catalysed by D-alanine transaminase: dat (EHS13_22020).
* L-Serine <=> O-Acetyl-L-serine. L-Serine + Acetyl-CoA <=> O-Acetyl-L-serine + CoA (R00586, EC 2.3.1.30). Catalysed by serine O-acetyltransferase: cysE (EHS13_01015), EHS13_05340, EHS13_25515.
* Hydrogen sulfide + O-Acetyl-L-serine <=> Acetate + L-Cysteine. O-Acetyl-L-serine + Hydrogen sulfide <=> L-Cysteine + Acetate (R00897, EC 2.5.1.47). Catalysed by cysteine synthase: cysK (EHS13_01635), cysK (EHS13_09300), cysK (EHS13_25275), cysK (EHS13_25530).
* L-Serine <=> 5,10-Methylenetetrahydromethanopterin. L-Serine + 5,6,7,8-Tetrahydromethanopterin <=> 5,10-Methylenetetrahydromethanopterin + Glycine + H2O (R09099, EC 2.1.2.1). Catalysed by glycine hydroxymethyltransferase: EHS13_00260.
* 2-Phospho-D-glycerate <=> 3-Phospho-D-glycerate (R01518, EC 5.4.2.11, 5.4.2.12). Catalysed by 2,3-bisphosphoglycerate-dependent phosphoglycerate mutase: EHS13_16800, EHS13_24340, EHS13_33525; 2,3-bisphosphoglycerate-independent phosphoglycerate mutase: EHS13_02060; 2,3-bisphosphoglycerate-dependent phosphoglycerate mutase: EHS13_06805.
* alpha-D-Glucose 6-phosphate <=> beta-D-Fructose 6-phosphate (R02740, EC 5.3.1.9). Catalysed by glucose-6-phosphate isomerase: EHS13_21460, EHS13_26710; glucose-6-phosphate isomerase, archaeal: EHS13_16595.
* 3-Fumarylpyruvate <=> Fumarate + Pyruvate. 3-Fumarylpyruvate + H2O <=> Fumarate + Pyruvate (R01085, EC 3.7.1.20). Catalysed by fumarylpyruvate hydrolase: EHS13_22545.
* 4-Hydroxybenzoate <=> Phenol. 4-Hydroxybenzoate <=> Phenol + CO2 (R01238, EC 4.1.1.61). Catalysed by flavin prenyltransferase: EHS13_19285.
* 2,3-Dihydroxytoluene <=> 2-Hydroxy-6-keto-2,4-heptadienoate. 2,3-Dihydroxytoluene + Oxygen <=> 2-Hydroxy-6-keto-2,4-heptadienoate (R04089, EC 1.13.11.2). Catalysed by catechol 2,3-dioxygenase: EHS13_32485.
* Formaldehyde <=> Formate. Formaldehyde + NAD+ + H2O <=> Formate + NADH + H+ (R00604, EC 1.2.1.46). Catalysed by glutathione-independent formaldehyde dehydrogenase: fdhA (EHS13_06710).
* S-(Hydroxymethyl)glutathione <=> S-Formylglutathione. S-(Hydroxymethyl)glutathione + NAD+ <=> S-Formylglutathione + NADH + H+ (R06983, EC 1.1.1.284). Catalysed by S-(hydroxymethyl)glutathione dehydrogenase / alcohol dehydrogenase: EHS13_30660.
* D-Gluconic acid <=> 6-Phospho-D-gluconate. ATP + D-Gluconic acid <=> ADP + 6-Phospho-D-gluconate (R01737, EC 2.7.1.12). Catalysed by gluconokinase: EHS13_10515.
* D-Gluconic acid <=> 2-Keto-D-gluconic acid. D-Gluconic acid + NADP+ <=> 2-Keto-D-gluconic acid + NADPH + H+ (R01739, EC 1.1.1.215). Catalysed by glyoxylate/hydroxypyruvate/2-ketogluconate reductase: EHS13_11630.
* 2-Dehydro-3-deoxy-D-gluconate <=> (4S)-4,6-Dihydroxy-2,5-dioxohexanoate. 2-Dehydro-3-deoxy-D-gluconate + NAD+ <=> (4S)-4,6-Dihydroxy-2,5-dioxohexanoate + NADH + H+ (R01542, EC 1.1.1.127). Catalysed by 2-dehydro-3-deoxy-D-gluconate 5-dehydrogenase: kduD (EHS13_10705).
* L-Aspartate 4-semialdehyde <=> (2S,4S)-4-Hydroxy-2,3,4,5-tetrahydrodipicolinate. L-Aspartate 4-semialdehyde + Pyruvate <=> (2S,4S)-4-Hydroxy-2,3,4,5-tetrahydrodipicolinate + H2O (R10147, EC 4.3.3.7). Catalysed by 4-hydroxy-tetrahydrodipicolinate synthase: EHS13_05130, dapA (EHS13_08440), dapA (EHS13_16055), dapA (EHS13_33740).
* D-Tagaturonate <=> D-Fructuronate (R11624, EC 5.1.2.7). Catalysed by tagaturonate epimerase: EHS13_10505.
* Xanthine <=> Urate. Xanthine + NAD+ + H2O <=> Urate + NADH + H+ (R02103, EC 1.17.1.4). Catalysed by xanthine dehydrogenase molybdenum-binding subunit: pucD (EHS13_20770); xanthine dehydrogenase FAD-binding subunit: EHS13_20775; xanthine dehydrogenase iron-sulfur-binding subunit: EHS13_20765.
* Urate <=> 5-Hydroxyisourate. Urate + Oxygen + H2O <=> 5-Hydroxyisourate + Hydrogen peroxide (R02106, EC 1.7.3.3). Catalysed by urate oxidase / 2-oxo-4-hydroxy-4-carboxy-5-ureidoimidazoline decarboxylase: pucL (EHS13_20750).
* 5-Hydroxyisourate <=> 5-Hydroxy-2-oxo-4-ureido-2,5-dihydro-1H-imidazole-5-carboxylate. 5-Hydroxyisourate + H2O <=> 5-Hydroxy-2-oxo-4-ureido-2,5-dihydro-1H-imidazole-5-carboxylate (R06601, EC 3.5.2.17). Catalysed by 5-hydroxyisourate hydrolase: uraH (EHS13_20745).
* 5-Hydroxy-2-oxo-4-ureido-2,5-dihydro-1H-imidazole-5-carboxylate <=> (S)-Allantoin. 5-Hydroxy-2-oxo-4-ureido-2,5-dihydro-1H-imidazole-5-carboxylate <=> (S)-Allantoin + CO2 (R06604, EC 4.1.1.97). Catalysed by urate oxidase / 2-oxo-4-hydroxy-4-carboxy-5-ureidoimidazoline decarboxylase: pucL.
* (S)-Allantoin <=> Allantoate. (S)-Allantoin + H2O <=> Allantoate (R02425, EC 3.5.2.5). Catalysed by allantoinase: EHS13_20740.
* Urea <=> HCO3- + Ammonia. Urea + 2 H2O <=> HCO3- + 2 Ammonia (R13420, EC 3.5.1.5). Catalysed by urease subunit alpha: ureC (EHS13_08065); urease subunit gamma/beta: EHS13_08060.
* Ammonia <=> L-Glutamine. ATP + L-Glutamate + Ammonia <=> ADP + Orthophosphate + L-Glutamine (R00253, EC 6.3.1.2). Catalysed by glutamine synthetase: glnA (EHS13_10360), glnA (EHS13_18385).
* Allantoate <=> (S)-Ureidoglycine. Allantoate + H2O <=> (S)-Ureidoglycine + Ammonia + CO2 (R02423, EC 3.5.3.9). Catalysed by allantoate deiminase: EHS13_20735.
* 1,3,7-Trimethyluric acid <=> 3,6,8-Trimethylallantoin. 1,3,7-Trimethyluric acid + Oxygen + 2 H2O <=> 3,6,8-Trimethylallantoin + CO2 + Hydrogen peroxide (R07981, EC 1.7.3.3). Catalysed by urate oxidase / 2-oxo-4-hydroxy-4-carboxy-5-ureidoimidazoline decarboxylase: pucL.
* Acrylic acid <=> Propenoyl-CoA. Acetyl-CoA + Acrylic acid <=> Acetate + Propenoyl-CoA (R05509, EC 2.8.3.12). Catalysed by glutaconate CoA-transferase, subunit A: EHS13_09315; glutaconate CoA-transferase, subunit B: EHS13_09320.
* Acrylic acid <=> Acrylamide. Acrylic acid + Ammonia <=> Acrylamide + H2O (R05551, EC 3.5.1.4). Catalysed by amidase: EHS13_21565, EHS13_26275, EHS13_27330, EHS13_32070.
* 3'-Phosphoadenylyl sulfate <=> Adenylyl sulfate. 3'-Phosphoadenylyl sulfate + H2O <=> Adenylyl sulfate + Orthophosphate (R00508, EC 3.1.3.7). Catalysed by bifunctional oligoribonuclease and PAP phosphatase NrnA: EHS13_15995.
* O-Succinyl-L-homoserine + Hydrogen sulfide <=> L-Homocysteine + Succinate (R01288, EC 2.5.1.48). Catalysed by cystathionine gamma-synthase: EHS13_10230.
* Thiosulfate <=> Sulfite. Thiosulfate + Cyanide ion <=> Sulfite + Thiocyanate (R01931, EC 2.8.1.1). Catalysed by thiosulfate/3-mercaptopyruvate sulfurtransferase: EHS13_32865, EHS13_33120.
* Parapyruvate <=> Pyruvate. Parapyruvate <=> 2 Pyruvate (R00008, EC 4.1.3.17). Catalysed by 4-hydroxy-4-methyl-2-oxoglutarate aldolase: EHS13_07650.
* D-Glucose 1-phosphate <=> UDP-glucose. UTP + D-Glucose 1-phosphate <=> Diphosphate + UDP-glucose (R00289, EC 2.7.7.9). Catalysed by UTP--glucose-1-phosphate uridylyltransferase: galU (EHS13_05575), galU (EHS13_08550), EHS13_10745, galU (EHS13_19710), galU (EHS13_21250).
* UDP-glucose <=> UDP-glucuronate. UDP-glucose + H2O + 2 NAD+ <=> UDP-glucuronate + 2 NADH + 2 H+ (R00286, EC 1.1.1.22). Catalysed by UDPglucose 6-dehydrogenase: EHS13_03535, EHS13_08510, EHS13_12175, EHS13_21195, EHS13_28760.
* 4-Carboxy-4-hydroxy-2-oxoadipate <=> Pyruvate + Oxaloacetate. 4-Carboxy-4-hydroxy-2-oxoadipate <=> Oxaloacetate + Pyruvate (R00350, EC 4.1.3.17). Catalysed by 4-hydroxy-4-methyl-2-oxoglutarate aldolase: EHS13_07650.
* Ethanol <=> Acetaldehyde. Ethanol + NAD+ <=> Acetaldehyde + NADH + H+ (R00754, EC 1.1.1.1). Catalysed by S-(hydroxymethyl)glutathione dehydrogenase / alcohol dehydrogenase: EHS13_30660; acetaldehyde dehydrogenase / alcohol dehydrogenase: EHS13_29470.
* D-Fructose 1-phosphate <=> Glycerone phosphate. D-Fructose 1-phosphate <=> Glycerone phosphate + D-Glyceraldehyde (R02568, EC 4.1.2.13). Catalysed by fructose-bisphosphate aldolase, class I: EHS13_22950; fructose-bisphosphate aldolase, class II: fba, EHS13_29665; fructose-bisphosphate aldolase, class I: EHS13_06635.
* alpha-D-Glucose <=> beta-D-Glucose (R01602, EC 5.1.3.3). Catalysed by aldose 1-epimerase: EHS13_15125, EHS13_30425.
* beta-D-Glucose <=> D-Glucono-1,5-lactone. beta-D-Glucose + NAD+ <=> D-Glucono-1,5-lactone + NADH + H+ (R01520, EC 1.1.1.47). Catalysed by glucose 1-dehydrogenase: EHS13_04905, EHS13_25810, EHS13_31545.
* beta-D-Glucose <=> D-Glucono-1,5-lactone. beta-D-Glucose + NADP+ <=> D-Glucono-1,5-lactone + NADPH + H+ (R01521, EC 1.1.1.47). Catalysed by glucose 1-dehydrogenase: EHS13_04905, EHS13_25810, EHS13_31545.
* beta-D-Glucose <=> beta-D-Glucose 6-phosphate. ATP + beta-D-Glucose <=> ADP + beta-D-Glucose 6-phosphate (R01600, EC 2.7.1.2). Catalysed by glucokinase: EHS13_01995, EHS13_02850, EHS13_07930, EHS13_10165, EHS13_20715, EHS13_22805, EHS13_35410.
* alpha-D-Glucose <=> alpha-D-Glucose 6-phosphate. ATP + alpha-D-Glucose <=> ADP + alpha-D-Glucose 6-phosphate (R01786, EC 2.7.1.2). Catalysed by glucokinase: EHS13_01995, EHS13_02850, EHS13_07930, EHS13_10165, EHS13_20715, EHS13_22805, EHS13_35410.
* D-Glucose 1-phosphate <=> alpha-D-Glucose 6-phosphate (R00959, EC 5.4.2.2). Catalysed by phosphoglucomutase: EHS13_00440.
* Butanal <=> Butanoyl-CoA. Butanal + CoA + NAD+ <=> Butanoyl-CoA + NADH + H+ (R01172, EC 1.2.1.10). Catalysed by acetaldehyde dehydrogenase / alcohol dehydrogenase: EHS13_29470.
* Butanoyl-CoA <=> Crotonoyl-CoA. Butanoyl-CoA + NAD+ <=> Crotonoyl-CoA + NADH + H+ (R01171, EC 1.3.1.44). Catalysed by enoyl-[acyl-carrier protein] reductase / trans-2-enoyl-CoA reductase (NAD+): EHS13_29180.
* myo-Inositol <=> 2,4,6/3,5-Pentahydroxycyclohexanone. myo-Inositol + NAD+ <=> 2,4,6/3,5-Pentahydroxycyclohexanone + NADH + H+ (R01183, EC 1.1.1.18). Catalysed by myo-inositol 2-dehydrogenase / D-chiro-inositol 1-dehydrogenase: EHS13_22685, iolG (EHS13_26640).
* 2,4,6/3,5-Pentahydroxycyclohexanone <=> 3D-3,5/4-Trihydroxycyclohexane-1,2-dione. 2,4,6/3,5-Pentahydroxycyclohexanone <=> 3D-3,5/4-Trihydroxycyclohexane-1,2-dione + H2O (R02782, EC 4.2.1.44). Catalysed by inosose dehydratase: iolE (EHS13_26660).
* 3D-3,5/4-Trihydroxycyclohexane-1,2-dione <=> 5-Deoxy-D-glucuronate. 3D-3,5/4-Trihydroxycyclohexane-1,2-dione + H2O <=> 5-Deoxy-D-glucuronate (R08603, EC 3.7.1.22). Catalysed by 3D-(3,5/4)-trihydroxycyclohexane-1,2-dione acylhydrolase (decyclizing): iolD (EHS13_26665).
* 5-Deoxy-D-glucuronate <=> 2-Deoxy-5-keto-D-gluconic acid (R08503, EC 5.3.1.30). Catalysed by 5-deoxy-glucuronate isomerase: iolB (EHS13_26635).
* 2-Deoxy-5-keto-D-gluconic acid <=> 2-Deoxy-5-keto-D-gluconic acid 6-phosphate. 2-Deoxy-5-keto-D-gluconic acid + ATP <=> 2-Deoxy-5-keto-D-gluconic acid 6-phosphate + ADP (R05661, EC 2.7.1.92). Catalysed by 5-dehydro-2-deoxygluconokinase: iolC (EHS13_26655).
* D-Glucuronate <=> D-Fructuronate (R01482, EC 5.3.1.12). Catalysed by glucuronate isomerase: EHS13_29290.
* Pyridoxine <=> Pyridoxal. Pyridoxine + NADP+ <=> Pyridoxal + NADPH + H+ (R01708, EC 1.1.1.65). Catalysed by pyridoxine 4-dehydrogenase: EHS13_02930.
* L-Homoserine <=> O-Phospho-L-homoserine. ATP + L-Homoserine <=> ADP + O-Phospho-L-homoserine (R01771, EC 2.7.1.39). Catalysed by homoserine kinase: EHS13_11200; homoserine kinase type II: EHS13_33490.
* O-Phospho-L-homoserine <=> L-Threonine. O-Phospho-L-homoserine + H2O <=> L-Threonine + Orthophosphate (R01466, EC 4.2.3.1). Catalysed by threonine synthase: EHS13_17060, thrC (EHS13_28535), EHS13_34855.
* L-Homoserine <=> L-Aspartate 4-semialdehyde. L-Homoserine + NAD+ <=> L-Aspartate 4-semialdehyde + NADH + H+ (R01773, EC 1.1.1.3). Catalysed by homoserine dehydrogenase: EHS13_11195.
* L-Homoserine <=> L-Aspartate 4-semialdehyde. L-Homoserine + NADP+ <=> L-Aspartate 4-semialdehyde + NADPH + H+ (R01775, EC 1.1.1.3). Catalysed by homoserine dehydrogenase: EHS13_11195.
* L-Homoserine <=> O-Succinyl-L-homoserine. Succinyl-CoA + L-Homoserine <=> CoA + O-Succinyl-L-homoserine (R01777, EC 2.3.1.46). Catalysed by homoserine O-succinyltransferase/O-acetyltransferase: metA (EHS13_10225).
* L-Rhamnose <=> L-Rhamnulose (R02437, EC 5.3.1.14). Catalysed by L-rhamnose isomerase: rhaA (EHS13_05255).
* L-Rhamnulose <=> L-Rhamnulose 1-phosphate. ATP + L-Rhamnulose <=> ADP + L-Rhamnulose 1-phosphate (R03014, EC 2.7.1.5). Catalysed by rhamnulokinase: rhaB (EHS13_26915), EHS13_26935.
* L-Rhamnofuranose <=> L-Rhamnono-1,4-lactone. L-Rhamnofuranose + NAD+ <=> L-Rhamnono-1,4-lactone + NADH + H+ (R03942, EC 1.1.1.173). Catalysed by L-rhamnose 1-dehydrogenase: EHS13_31275.
* L-Rhamnonate <=> 2-Dehydro-3-deoxy-L-rhamnonate. L-Rhamnonate <=> 2-Dehydro-3-deoxy-L-rhamnonate + H2O (R03774, EC 4.2.1.90). Catalysed by L-rhamnonate dehydratase: EHS13_07665, EHS13_29125, EHS13_31265.
* LL-2,6-Diaminoheptanedioate <=> meso-2,6-Diaminoheptanedioate (R02735, EC 5.1.1.7). Catalysed by diaminopimelate epimerase: EHS13_19695, dapF (EHS13_28850).
* meso-2,6-Diaminoheptanedioate <=> L-Lysine. meso-2,6-Diaminoheptanedioate <=> L-Lysine + CO2 (R00451, EC 4.1.1.20). Catalysed by diaminopimelate decarboxylase: lysA (EHS13_14525), lysA (EHS13_21765).
* L-Fucose <=> L-Fuculose (R03163, EC 5.3.1.25, 5.3.1.3). Catalysed by L-fucose/D-arabinose isomerase: EHS13_26945.
* L-Fuculose 1-phosphate <=> (S)-Lactaldehyde + Glycerone phosphate. L-Fuculose 1-phosphate <=> Glycerone phosphate + (S)-Lactaldehyde (R02262, EC 4.1.2.17). Catalysed by L-fuculose-phosphate aldolase: EHS13_26940, EHS13_29475.
* D-Allose 6-phosphate <=> D-Allulose 6-phosphate (R09030, EC 5.3.1.6). Catalysed by ribose 5-phosphate isomerase B: rpiB.
* O-Phospho-L-serine <=> 3-Phosphonooxypyruvate. O-Phospho-L-serine + 2-Oxoglutarate <=> 3-Phosphonooxypyruvate + L-Glutamate (R04173, EC 2.6.1.52). Catalysed by phosphoserine aminotransferase: serC (EHS13_10415), serC (EHS13_18555).
* 2,3,4,5-Tetrahydrodipicolinate <=> (2S,4S)-4-Hydroxy-2,3,4,5-tetrahydrodipicolinate. 2,3,4,5-Tetrahydrodipicolinate + NAD+ + H2O <=> (2S,4S)-4-Hydroxy-2,3,4,5-tetrahydrodipicolinate + NADH + H+ (R04198, EC 1.17.1.8). Catalysed by 4-hydroxy-tetrahydrodipicolinate reductase: EHS13_19145.
* 2,3,4,5-Tetrahydrodipicolinate <=> (2S,4S)-4-Hydroxy-2,3,4,5-tetrahydrodipicolinate. 2,3,4,5-Tetrahydrodipicolinate + NADP+ + H2O <=> (2S,4S)-4-Hydroxy-2,3,4,5-tetrahydrodipicolinate + NADPH + H+ (R04199, EC 1.17.1.8). Catalysed by 4-hydroxy-tetrahydrodipicolinate reductase: EHS13_19145.
* Protoanemonin <=> cis-Acetylacrylate. Protoanemonin + H2O <=> cis-Acetylacrylate (R05510, EC 3.1.1.45). Catalysed by carboxymethylenebutenolidase: EHS13_03665.
* N-Succinyl-LL-2,6-diaminoheptanedioate <=> N-Succinyl-2-L-amino-6-oxoheptanedioate. N-Succinyl-LL-2,6-diaminoheptanedioate + 2-Oxoglutarate <=> N-Succinyl-2-L-amino-6-oxoheptanedioate + L-Glutamate (R04475, EC 2.6.1.17). Catalysed by acetylornithine/N-succinyldiaminopimelate aminotransferase: EHS13_00680.
* cis-4-Carboxymethylenebut-2-en-4-olide <=> 2-Maleylacetate. cis-4-Carboxymethylenebut-2-en-4-olide + H2O <=> 2-Maleylacetate (R03893, EC 3.1.1.45). Catalysed by carboxymethylenebutenolidase: EHS13_03665.
* 3-Sulfocatechol <=> 2-Hydroxymuconate. 3-Sulfocatechol + Oxygen + H2O <=> 2-Hydroxymuconate + Sulfite (R07795, EC 1.13.11.2). Catalysed by catechol 2,3-dioxygenase: EHS13_32485.
* 1,2-Dichloroethane <=> 2-Chloroethanol. 1,2-Dichloroethane + H2O <=> 2-Chloroethanol + Hydrochloric acid (R05284, EC 3.8.1.5). Catalysed by haloalkane dehalogenase: EHS13_21950.
* Chloroacetaldehyde <=> Chloroacetic acid. Chloroacetaldehyde + NAD+ + H2O <=> Chloroacetic acid + NADH + H+ (R05286, EC 1.2.1.3). Catalysed by aldehyde dehydrogenase (NAD+): EHS13_23685, EHS13_23695.
* Chloroacetic acid <=> Glycolate. Chloroacetic acid + H2O <=> Glycolate + Hydrochloric acid (R05287, EC 3.8.1.2). Catalysed by 2-haloacid dehalogenase: EHS13_23370, EHS13_26595, EHS13_34105.
* trans-1,3-Dichloropropene <=> trans-3-Chloro-2-propene-1-ol. trans-1,3-Dichloropropene + H2O <=> trans-3-Chloro-2-propene-1-ol + Hydrochloric acid (R05367, EC 3.8.1.5). Catalysed by haloalkane dehalogenase: EHS13_21950.
* trans-3-Chloro-2-propene-1-ol <=> trans-3-Chloroallyl aldehyde. trans-3-Chloro-2-propene-1-ol + NAD+ <=> trans-3-Chloroallyl aldehyde + NADH + H+ (R05233, EC 1.1.1.1). Catalysed by S-(hydroxymethyl)glutathione dehydrogenase / alcohol dehydrogenase: EHS13_30660; acetaldehyde dehydrogenase / alcohol dehydrogenase: EHS13_29470.
* trans-3-Chloroallyl aldehyde <=> trans-3-Chloroacrylic acid. trans-3-Chloroallyl aldehyde + H2O <=> trans-3-Chloroacrylic acid + 2 H+ (R05237, EC 1.2.1.3). Catalysed by aldehyde dehydrogenase (NAD+): EHS13_23685, EHS13_23695.
* cis-1,3-Dichloropropene <=> cis-3-Chloro-2-propene-1-ol. cis-1,3-Dichloropropene + H2O <=> cis-3-Chloro-2-propene-1-ol + Hydrochloric acid (R05368, EC 3.8.1.5). Catalysed by haloalkane dehalogenase: EHS13_21950.
* cis-3-Chloro-2-propene-1-ol <=> cis-3-Chloroallyl aldehyde. cis-3-Chloro-2-propene-1-ol + NAD+ <=> cis-3-Chloroallyl aldehyde + NADH + H+ (R05234, EC 1.1.1.1). Catalysed by S-(hydroxymethyl)glutathione dehydrogenase / alcohol dehydrogenase: EHS13_30660; acetaldehyde dehydrogenase / alcohol dehydrogenase: EHS13_29470.
* cis-3-Chloroallyl aldehyde <=> cis-3-Chloroacrylic acid. cis-3-Chloroallyl aldehyde + H2O <=> cis-3-Chloroacrylic acid + 2 H+ (R05238, EC 1.2.1.3). Catalysed by aldehyde dehydrogenase (NAD+): EHS13_23685, EHS13_23695.
* 1,3,4,6-Tetrachloro-1,4-cyclohexadiene <=> 2,4,5-Trichloro-2,5-cyclohexadiene-1-ol. 1,3,4,6-Tetrachloro-1,4-cyclohexadiene + H2O <=> 2,4,5-Trichloro-2,5-cyclohexadiene-1-ol + Hydrochloric acid (R05369, EC 3.8.1.5). Catalysed by haloalkane dehalogenase: EHS13_21950.
* 2,4,5-Trichloro-2,5-cyclohexadiene-1-ol <=> 2,5-Dichloro-2,5-cyclohexadiene-1,4-diol. 2,4,5-Trichloro-2,5-cyclohexadiene-1-ol + H2O <=> 2,5-Dichloro-2,5-cyclohexadiene-1,4-diol + Hydrochloric acid (R05370, EC 3.8.1.5). Catalysed by haloalkane dehalogenase: EHS13_21950.
* 3-Vinylcatechol <=> 2-Hydroxy-6-oxoocta-2,4,7-trienoate. 3-Vinylcatechol + Oxygen <=> 2-Hydroxy-6-oxoocta-2,4,7-trienoate (R05404, EC 1.13.11.2). Catalysed by catechol 2,3-dioxygenase: EHS13_32485.
* Phenylpropanoate <=> cis-3-(Carboxy-ethyl)-3,5-cyclo-hexadiene-1,2-diol. Phenylpropanoate + Oxygen + NADH + H+ <=> cis-3-(Carboxy-ethyl)-3,5-cyclo-hexadiene-1,2-diol + NAD+ (R06782, EC 1.14.12.19). Catalysed by 3-phenylpropionate/trans-cinnamate dioxygenase ferredoxin reductase component: EHS13_06680; 3-phenylpropionate/trans-cinnamate dioxygenase ferredoxin component: EHS13_06675, EHS13_15120.
* 4-Chlorocatechol <=> 5-Chloro-2-hydroxymuconic semialdehyde. 4-Chlorocatechol + Oxygen <=> 5-Chloro-2-hydroxymuconic semialdehyde (R05406, EC 1.13.11.2). Catalysed by catechol 2,3-dioxygenase: EHS13_32485.
* cis-2-Chloro-4-carboxymethylenebut-2-en-1,4-olide <=> 2-Chloromaleylacetate. cis-2-Chloro-4-carboxymethylenebut-2-en-1,4-olide + H2O <=> 2-Chloromaleylacetate (R05511, EC 3.1.1.45). Catalysed by carboxymethylenebutenolidase: EHS13_03665.
* trans-4-Carboxymethylenebut-2-en-4-olide <=> 2-Maleylacetate. trans-4-Carboxymethylenebut-2-en-4-olide + H2O <=> 2-Maleylacetate (R06838, EC 3.1.1.45). Catalysed by carboxymethylenebutenolidase: EHS13_03665.
* Biuret <=> Urea-1-carboxylate. Biuret + H2O <=> Urea-1-carboxylate + Ammonia (R05563, EC 3.5.1.84). Catalysed by biuret amidohydrolase: EHS13_06075, EHS13_06085.
* D-Mannonate <=> 2-Dehydro-3-deoxy-D-gluconate. D-Mannonate <=> 2-Dehydro-3-deoxy-D-gluconate + H2O (R05606, EC 4.2.1.8). Catalysed by mannonate dehydratase: EHS13_06465; mannonate dehydratase: EHS13_30790, EHS13_31540.
* 2,5-Dichloro-carboxymethylenebut-2-en-4-olide <=> 2,5-Dichloro-4-oxohex-2-enedioate. 2,5-Dichloro-carboxymethylenebut-2-en-4-olide + H2O <=> 2,5-Dichloro-4-oxohex-2-enedioate (R06835, EC 3.1.1.45). Catalysed by carboxymethylenebutenolidase: EHS13_03665.
* 1-Hydroxymethylnaphthalene <=> 1-Naphthaldehyde. 1-Hydroxymethylnaphthalene + NAD+ <=> 1-Naphthaldehyde + NADH + H+ (R06917, EC 1.1.1.1). Catalysed by S-(hydroxymethyl)glutathione dehydrogenase / alcohol dehydrogenase: EHS13_30660; acetaldehyde dehydrogenase / alcohol dehydrogenase: EHS13_29470.
* (2-Naphthyl)methanol <=> 2-Naphthaldehyde. (2-Naphthyl)methanol + NAD+ <=> 2-Naphthaldehyde + NADH + H+ (R06927, EC 1.1.1.1). Catalysed by S-(hydroxymethyl)glutathione dehydrogenase / alcohol dehydrogenase: EHS13_30660; acetaldehyde dehydrogenase / alcohol dehydrogenase: EHS13_29470.
* 2-Phenylacetamide <=> Phenylacetic acid. 2-Phenylacetamide + H2O <=> Phenylacetic acid + Ammonia (R02540, EC 3.5.1.4). Catalysed by amidase: EHS13_21565, EHS13_26275, EHS13_27330, EHS13_32070.
* beta-1,2,3,4,5,6-Hexachlorocyclohexane <=> beta-2,3,4,5,6-Pentachlorocyclohexanol. beta-1,2,3,4,5,6-Hexachlorocyclohexane + H2O <=> beta-2,3,4,5,6-Pentachlorocyclohexanol + Hydrochloric acid (R07669, EC 3.8.1.5). Catalysed by haloalkane dehalogenase: EHS13_21950.
* beta-2,3,4,5,6-Pentachlorocyclohexanol <=> beta-2,3,5,6-Tetrachloro-1,4-cyclohexanediol. beta-2,3,4,5,6-Pentachlorocyclohexanol + H2O <=> beta-2,3,5,6-Tetrachloro-1,4-cyclohexanediol + Hydrochloric acid (R07670, EC 3.8.1.5). Catalysed by haloalkane dehalogenase: EHS13_21950.
* Benzamide <=> Benzoate. Benzamide + H2O <=> Benzoate + Ammonia (R05590, EC 3.5.1.4). Catalysed by amidase: EHS13_21565, EHS13_26275, EHS13_27330, EHS13_32070.
* 2,4-Diamino-6-nitrotoluene <=> 2,4-Diamino-6-hydroxylaminotoluene (R08034, EC 1.2.7.1). Catalysed by pyruvate ferredoxin oxidoreductase alpha subunit: EHS13_19495; pyruvate ferredoxin oxidoreductase gamma subunit: EHS13_19500.
* 5-Fluoromuconolactone <=> 2-Maleylacetate. 5-Fluoromuconolactone + H2O <=> 2-Maleylacetate + Hydrofluoric acid (R08120, EC 3.1.1.45). Catalysed by carboxymethylenebutenolidase: EHS13_03665.
* 4-Fluoromuconolactone <=> 2-Maleylacetate. 4-Fluoromuconolactone + H2O <=> 2-Maleylacetate + Hydrofluoric acid (R08121, EC 3.1.1.45). Catalysed by carboxymethylenebutenolidase: EHS13_03665.
* L-Fucono-1,5-lactone <=> L-Fuconate. L-Fucono-1,5-lactone + H2O <=> L-Fuconate (R10689, EC 3.1.1.120). Catalysed by L-fucono-1,5-lactonase: EHS13_07375, EHS13_09085, EHS13_10490, EHS13_15130.
* 2,3,5-Trichlorodienelactone <=> 2,3,5-Trichloromaleylacetate. 2,3,5-Trichlorodienelactone + H2O <=> 2,3,5-Trichloromaleylacetate (R09136, EC 3.1.1.45). Catalysed by carboxymethylenebutenolidase: EHS13_03665.
* 3-Chloro-2-methyldienelactone <=> 3-Chloro-2-methylmaleylacetate. 3-Chloro-2-methyldienelactone + H2O <=> 3-Chloro-2-methylmaleylacetate (R09220, EC 3.1.1.45). Catalysed by carboxymethylenebutenolidase: EHS13_03665.
* 2-Chloro-5-methyl-cis-dienelactone <=> 2-Chloro-5-methylmaleylacetate. 2-Chloro-5-methyl-cis-dienelactone + H2O <=> 2-Chloro-5-methylmaleylacetate (R09222, EC 3.1.1.45). Catalysed by carboxymethylenebutenolidase: EHS13_03665.
* 1D-chiro-Inositol <=> 1-Keto-D-chiro-inositol. 1D-chiro-Inositol + NAD+ <=> 1-Keto-D-chiro-inositol + NADH + H+ (R09951, EC 1.1.1.369). Catalysed by myo-inositol 2-dehydrogenase / D-chiro-inositol 1-dehydrogenase: EHS13_22685, iolG.
* scyllo-Inositol <=> 2,4,6/3,5-Pentahydroxycyclohexanone. scyllo-Inositol + NADP+ <=> 2,4,6/3,5-Pentahydroxycyclohexanone + NADPH + H+ (R09954, EC 1.1.1.371). Catalysed by scyllo-inositol 2-dehydrogenase (NADP+): EHS13_10905.
* Methanesulfonic acid <=> Sulfite. Methanesulfonic acid + Reduced FMN + Oxygen <=> FMN + Sulfite + H2O + Formaldehyde (R10206, EC 1.14.14.34, 1.14.14.5). Catalysed by FMN reductase: ssuE (EHS13_25555); alkanesulfonate monooxygenase: EHS13_09325, ssuD (EHS13_25545).
* L-Rhamnose <=> L-Rhamnono-1,4-lactone. L-Rhamnose + NADP+ <=> L-Rhamnono-1,4-lactone + NADPH + H+ (R10788, EC 1.1.1.377, 1.1.1.378). Catalysed by L-rhamnose 1-dehydrogenase: EHS13_31275.
* L-Rhamnose <=> L-Rhamnono-1,4-lactone. L-Rhamnose + NAD+ <=> L-Rhamnono-1,4-lactone + NADH + H+ (R10995, EC 1.1.1.378). Catalysed by L-rhamnose 1-dehydrogenase: EHS13_31275.
* Oxamate <=> Ammonia + Oxalate. Oxamate + H2O <=> Oxalate + Ammonia (R11617, EC 3.5.1.126). Catalysed by oxamate amidohydrolase: ggt (EHS13_27385).
* Guanidine <=> Carboxyguanidine. ATP + Guanidine + HCO3- <=> ADP + Orthophosphate + Carboxyguanidine (R13626, EC 6.3.4.26). Catalysed by urea/guanidine carboxylase: uca (EHS13_25940).
* Carboxyguanidine <=> Urea-1-carboxylate. Carboxyguanidine + H2O <=> Urea-1-carboxylate + Ammonia (R13628, EC 3.5.1.140). Catalysed by carboxyguanidine deiminase: EHS13_25950; carboxyguanidine deiminase: EHS13_25945.

Other genes on the map
* EHS13_10695: 5-dehydro-4-deoxy-D-glucuronate isomerase [K01815; EC 5.3.1.17]
* EHS13_26815: L-fucose mutarotase [K02431; EC 5.1.3.29]
* EHS13_19385: ferredoxin, 2Fe-2S [K04755]
* EHS13_29130: cupin domain-containing protein [K26933; EC 4.2.99.25]

The pathway described above: Microbial metabolism in diverse environments - Paenibacillus psychroresistens
KEGG pathway ppsc01120

Modules complete in this genome
* Pentose phosphate pathway (Pentose phosphate cycle) (M00004)
* Pentose phosphate pathway, oxidative phase, glucose-6P => ribulose-5P (M00006)
* Pentose phosphate pathway, non-oxidative phase, fructose-6P => ribose-5P (M00007)
* Assimilatory sulfate reduction, sulfate => H2S (M00176)
* Assimilatory nitrate reduction, nitrate => ammonia (M00531)
* Phosphate acetyltransferase-acetate kinase pathway, acetyl-CoA => acetate (M00579)
* CAM (Crassulacean acid metabolism), dark (M00168)
